# Carbon metabolism - Ipomoea nil (Japanese morning glory)
KEGG pathway ini01200
Organism: Ipomoea nil (Japanese morning glory) (Eukaryotes > Plants > Eudicots > Morning-glory family)
The steps and any description are KEGG's general ones. This genome's genes are matched to them by orthology.
Class: Pathway map

Carbon metabolism is the most basic aspect of life. This map presents an overall view of central carbon metabolism, where the number of carbons is shown for each compound denoted by a circle, excluding a cofactor (CoA, CoM, THF, or THMPT) that is replaced by an asterisk. The map contains carbon utilization pathways of glycolysis (map00010), pentose phosphate pathway (map00030), and citrate cycle (map00020), and six known carbon fixation pathways (map00710 and map00720) as well as some pathways of methane metabolism (map00680). The six carbon fixation pathways are: (1) reductive pentose phosphate cycle (Calvin cycle) in plants and cyanobacteria that perform oxygenic photosynthesis, (2) reductive citrate cycle in photosynthetic green sulfur bacteria and some chemolithoautotrophs, (3) 3-hydroxypropionate bi-cycle in photosynthetic green nonsulfur bacteria, two variants of 4-hydroxybutyrate pathways in Crenarchaeota called (4) hydroxypropionate-hydroxybutyrate cycle and (5) dicarboxylate-hydroxybutyrate cycle, and (6) reductive acetyl-CoA pathway in methanogenic bacteria.

Reductive pentose phosphate cycle (Calvin cycle) (module M00165, complete in this genome)
Step 1: CO2 + D-Ribulose 1,5-bisphosphate => 3-Phospho-D-glycerate. D-Ribulose 1,5-bisphosphate + CO2 + H2O <=> 2 3-Phospho-D-glycerate (R00024, EC 4.1.1.39). Catalysed by ribulose-bisphosphate carboxylase large chain: rbcL (29082095); ribulose-bisphosphate carboxylase small chain: 109162823, 109168540.
Step 2: 3-Phospho-D-glycerate <=> 3-Phospho-D-glyceroyl phosphate. ATP + 3-Phospho-D-glycerate <=> ADP + 3-Phospho-D-glyceroyl phosphate (R01512, EC 2.7.2.3). Catalysed by phosphoglycerate kinase: 109178095, 109178096, 109182250.
Step 3: 3-Phospho-D-glyceroyl phosphate <=> D-Glyceraldehyde 3-phosphate. D-Glyceraldehyde 3-phosphate + Orthophosphate + NAD+ <=> 3-Phospho-D-glyceroyl phosphate + NADH + H+ (R01061, EC 1.2.1.12). Catalysed by glyceraldehyde 3-phosphate dehydrogenase (phosphorylating): GAPDH (109162365), 109163902, GAPDH2 (109172021), 109178139. Alternatively: D-Glyceraldehyde 3-phosphate + Orthophosphate + NADP+ <=> 3-Phospho-D-glyceroyl phosphate + NADPH + H+ (R01063, EC 1.2.1.13). Catalysed by glyceraldehyde-3-phosphate dehydrogenase (NADP+) (phosphorylating): 109162850, 109181961, 109184523.
Step 4: D-Glyceraldehyde 3-phosphate <=> Glycerone phosphate (R01015, EC 5.3.1.1). Catalysed by triosephosphate isomerase (TIM): 109154101, 109156225, 109165144, 109186493.
Step 5: D-Glyceraldehyde 3-phosphate + Glycerone phosphate <=> D-Fructose 1,6-bisphosphate. D-Fructose 1,6-bisphosphate <=> Glycerone phosphate + D-Glyceraldehyde 3-phosphate (R01068, EC 4.1.2.13). Catalysed by fructose-bisphosphate aldolase, class I: 109149463, 109156617, 109161518, 109167607, 109178075, 109181333, 109188428.
Step 6: D-Fructose 1,6-bisphosphate => D-Fructose 6-phosphate. D-Fructose 1,6-bisphosphate + H2O <=> D-Fructose 6-phosphate + Orthophosphate (R00762, EC 3.1.3.11). Catalysed by fructose-1,6-bisphosphatase I: 109158998, 109165056, 109170458, 109181200, 109182308.
Step 7: D-Fructose 6-phosphate + D-Glyceraldehyde 3-phosphate <=> D-Erythrose 4-phosphate + D-Xylulose 5-phosphate (R01067, EC 2.2.1.1). Catalysed by transketolase: 109176497, 109183475, 109188165.
Step 8: D-Erythrose 4-phosphate + Glycerone phosphate => Sedoheptulose 1,7-bisphosphate. Sedoheptulose 1,7-bisphosphate <=> Glycerone phosphate + D-Erythrose 4-phosphate (R01829, EC 4.1.2.13). Catalysed by fructose-bisphosphate aldolase, class I: 109149463, 109156617, 109161518, 109167607, 109178075, 109181333, 109188428.
Step 9: From the product of step 7: D-Erythrose 4-phosphate + D-Fructose 6-phosphate <=> Sedoheptulose 7-phosphate + D-Glyceraldehyde 3-phosphate. Sedoheptulose 7-phosphate + D-Glyceraldehyde 3-phosphate <=> D-Erythrose 4-phosphate + D-Fructose 6-phosphate (R08575, EC 2.2.1.2). Catalysed by transaldolase: 109166943, 109176003.
Step 10: From the product of step 8: Sedoheptulose 1,7-bisphosphate => Sedoheptulose 7-phosphate. Sedoheptulose 1,7-bisphosphate + H2O <=> Sedoheptulose 7-phosphate + Orthophosphate (R01845, EC 3.1.3.37). Catalysed by sedoheptulose-bisphosphatase: 109185708, 109186372.
Step 11: Sedoheptulose 7-phosphate + D-Glyceraldehyde 3-phosphate <=> D-Ribose 5-phosphate + D-Xylulose 5-phosphate (R01641, EC 2.2.1.1). Catalysed by transketolase: 109176497, 109183475, 109188165.
Step 12: D-Ribose 5-phosphate <=> D-Ribulose 5-phosphate (R01056, EC 5.3.1.6). Catalysed by ribose 5-phosphate isomerase A: 109156804, 109157052, 109180827.
Step 13: From the product of step 11: D-Xylulose 5-phosphate <=> D-Ribulose 5-phosphate. D-Ribulose 5-phosphate <=> D-Xylulose 5-phosphate (R01529, EC 5.1.3.1). Catalysed by ribulose-phosphate 3-epimerase: 109162778, 109180645.
Step 14: D-Ribulose 5-phosphate => D-Ribulose 1,5-bisphosphate. ATP + D-Ribulose 5-phosphate <=> ADP + D-Ribulose 1,5-bisphosphate (R01523, EC 2.7.1.19). Catalysed by phosphoribulokinase: 109149531.

Photorespiration (module M00532, complete in this genome)
Step 1: D-Ribulose 1,5-bisphosphate => 2-Phosphoglycolate + 3-Phospho-D-glycerate. D-Ribulose 1,5-bisphosphate + Oxygen <=> 3-Phospho-D-glycerate + 2-Phosphoglycolate (R03140, EC 4.1.1.39). Catalysed by ribulose-bisphosphate carboxylase large chain: rbcL; ribulose-bisphosphate carboxylase small chain: 109162823, 109168540.
Step 2: 2-Phosphoglycolate => Glycolate. 2-Phosphoglycolate + H2O <=> Glycolate + Orthophosphate (R01334, EC 3.1.3.18). Catalysed by phosphoglycolate phosphatase: 109172279, 109187884.
Step 3: Glycolate + Oxygen <=> Glyoxylate + Hydrogen peroxide (R00475, EC 1.1.3.15). Catalysed by (S)-2-hydroxy-acid oxidase: 109150640, 109164552, 109187629, 109190419, 109190421, 109190422.
Step 4: Hydrogen peroxide => Oxygen. 2 Hydrogen peroxide <=> Oxygen + 2 H2O (R00009, EC 1.11.1.6). Catalysed by catalase: 109169285, 109177589, 109182158, 109184514.
Step 5: From the product of step 3: Glyoxylate + L-Glutamate => 2-Oxoglutarate + Glycine. Glycine + 2-Oxoglutarate <=> Glyoxylate + L-Glutamate (R00372, EC 2.6.1.4, 2.6.1.44). Catalysed by alanine-glyoxylate transaminase / (R)-3-amino-2-methylpropionate-pyruvate transaminase: 109157724, 109164010, 109172562; alanine-glyoxylate transaminase / serine-glyoxylate transaminase / serine-pyruvate transaminase: 109152312; glutamate--glyoxylate aminotransferase: 109172057.
Alternative to step 5: Glyoxylate => Glycine. L-Alanine + Glyoxylate <=> Pyruvate + Glycine (R00369, EC 2.6.1.44). Catalysed by alanine-glyoxylate transaminase / (R)-3-amino-2-methylpropionate-pyruvate transaminase: 109157724, 109164010, 109172562; alanine-glyoxylate transaminase / serine-glyoxylate transaminase / serine-pyruvate transaminase: 109152312; glutamate--glyoxylate aminotransferase: 109172057.
Step 6: Glycine => L-Serine. 5,10-Methylenetetrahydrofolate + Glycine + H2O <=> Tetrahydrofolate + L-Serine (R00945, EC 2.1.2.1). Catalysed by glycine hydroxymethyltransferase: 109153312, 109167251, 109168511, 109169913, 109170408, 109179001, 109179862, 109186573.
Step 7: L-Serine + Glyoxylate <=> Hydroxypyruvate + Glycine (R00588, EC 2.6.1.45). Catalysed by alanine-glyoxylate transaminase / serine-glyoxylate transaminase / serine-pyruvate transaminase: 109152312.
Step 8: Hydroxypyruvate => D-Glycerate. D-Glycerate + NAD+ <=> Hydroxypyruvate + NADH + H+ (R01388, EC 1.1.1.29, 1.1.1.81). Catalysed by glycerate dehydrogenase: 109162015; glyoxylate/hydroxypyruvate reductase: 109155958, 109168071, 109184187. Alternatively: D-Glycerate + NADP+ <=> Hydroxypyruvate + NADPH + H+ (R01392, EC 1.1.1.79, 1.1.1.81). Catalysed by glyoxylate/hydroxypyruvate reductase: 109155958, 109168071, 109184187; glyoxylate/succinic semialdehyde reductase: 109157876, 109188176.
Step 9: D-Glycerate => 3-Phospho-D-glycerate. ATP + D-Glycerate <=> ADP + 3-Phospho-D-glycerate (R01514, EC 2.7.1.31). Catalysed by D-glycerate 3-kinase: 109189173.
Step 10: From the product of step 7: Glycine => Ammonia. Glycine + Tetrahydrofolate + NAD+ <=> 5,10-Methylenetetrahydrofolate + Ammonia + CO2 + NADH + H+ (R01221, EC 1.4.1.27). Catalysed by glycine cleavage system P protein (glycine dehydrogenase): 109158463, 109185015; dihydrolipoyl dehydrogenase: 109155430, 109158038, 109175588, 109182311; glycine cleavage system T protein (aminomethyltransferase): 109169666; glycine cleavage system H protein: 109152634, 109153149.

Pentose phosphate pathway (Pentose phosphate cycle) (module M00004, complete in this genome)
Step 1: beta-D-Glucose 6-phosphate => D-Glucono-1,5-lactone 6-phosphate. beta-D-Glucose 6-phosphate + NADP+ <=> D-Glucono-1,5-lactone 6-phosphate + NADPH + H+ (R02736, EC 1.1.1.363, 1.1.1.49). Catalysed by glucose-6-phosphate 1-dehydrogenase: 109158167, 109180314, 109182191, 109188288, 109193422. Alternatively: beta-D-Glucose 6-phosphate + NAD+ <=> D-Glucono-1,5-lactone 6-phosphate + NADH + H+ (R10907, EC 1.1.1.363). Catalysed by glucose-6-phosphate 1-dehydrogenase: 109158167, 109180314, 109182191, 109188288, 109193422.
Step 2: D-Glucono-1,5-lactone 6-phosphate => 6-Phospho-D-gluconate. D-Glucono-1,5-lactone 6-phosphate + H2O <=> 6-Phospho-D-gluconate (R02035, EC 3.1.1.31). Catalysed by 6-phosphogluconolactonase: 109173179, 109183457, 109193944.
Step 3: 6-Phospho-D-gluconate => D-Ribulose 5-phosphate. 6-Phospho-D-gluconate + NADP+ <=> D-Ribulose 5-phosphate + CO2 + NADPH + H+ (R01528, EC 1.1.1.44). Catalysed by 6-phosphogluconate dehydrogenase: 109146825, 109148149, 109161081. Alternatively: 6-Phospho-D-gluconate + NAD+ <=> D-Ribulose 5-phosphate + CO2 + NADH + H+ (R10221, EC 1.1.1.343). Catalysed by 6-phosphogluconate dehydrogenase: 109146825, 109148149, 109161081.
Step 4: D-Ribulose 5-phosphate <=> D-Xylulose 5-phosphate. Reaction R01529 (109162778, 109180645), as in step 13 of module M00165.
Step 5: From the product of step 3: D-Ribulose 5-phosphate <=> D-Ribose 5-phosphate. Reaction R01056 (109156804, 109157052, 109180827), as in step 12 of module M00165.
Step 6: D-Ribose 5-phosphate + D-Xylulose 5-phosphate <=> Sedoheptulose 7-phosphate + D-Glyceraldehyde 3-phosphate. Reaction R01641 (109176497, 109183475, 109188165), as in step 11 of module M00165.
Step 7: Sedoheptulose 7-phosphate + D-Glyceraldehyde 3-phosphate <=> D-Erythrose 4-phosphate + D-Fructose 6-phosphate. Reaction R08575 (109166943, 109176003), as in step 9 of module M00165.
Step 8: D-Erythrose 4-phosphate + D-Xylulose 5-phosphate <=> D-Fructose 6-phosphate + D-Glyceraldehyde 3-phosphate. Reaction R01067 (109176497, 109183475, 109188165), as in step 7 of module M00165.
Step 9: D-Fructose 6-phosphate <=> alpha-D-Glucose 6-phosphate. alpha-D-Glucose 6-phosphate <=> D-Fructose 6-phosphate (R13199, EC 5.3.1.9). Catalysed by glucose-6-phosphate isomerase: 109153097, 109179643.
Step 10: alpha-D-Glucose 6-phosphate <=> beta-D-Glucose 6-phosphate (R02739, EC 5.3.1.9). Catalysed by glucose-6-phosphate isomerase: 109153097, 109179643.

Glycolysis (Embden-Meyerhof pathway), glucose => pyruvate (module M00001, complete in this genome)
Step 1: alpha-D-Glucose => alpha-D-Glucose 6-phosphate. ATP + alpha-D-Glucose <=> ADP + alpha-D-Glucose 6-phosphate (R01786, EC 2.7.1.1). Catalysed by hexokinase: 109152188, 109153178, 109160363, 109168472, 109170029, 109186304, 109187204, 109190790.
Step 2: alpha-D-Glucose 6-phosphate <=> D-Fructose 6-phosphate. Reaction R13199 (109153097, 109179643), as in step 9 of module M00004.
Step 3: D-Fructose 6-phosphate => D-Fructose 1,6-bisphosphate. ATP + D-Fructose 6-phosphate <=> ADP + D-Fructose 1,6-bisphosphate (R00756, EC 2.7.1.11). Catalysed by 6-phosphofructokinase 1: 109151300, 109151336, 109171060, 109177825, 109178865, 109179873, 109179874, 109186465, 109190645.
Step 4: D-Fructose 1,6-bisphosphate <=> Glycerone phosphate + D-Glyceraldehyde 3-phosphate. Reaction R01068 (109149463, 109156617, 109161518, 109167607, 109178075, 109181333, 109188428), as in step 5 of module M00165.
Step 5: Glycerone phosphate <=> D-Glyceraldehyde 3-phosphate. Reaction R01015 (109154101, 109156225, 109165144, 109186493), as in step 4 of module M00165.
Step 6: D-Glyceraldehyde 3-phosphate <=> 3-Phospho-D-glyceroyl phosphate. Reaction R01061 (GAPDH, 109163902, GAPDH2, 109178139), as in step 3 of module M00165. Alternatively: Reaction R01063 (109162850, 109181961, 109184523), as in step 3 of module M00165.
Step 7: 3-Phospho-D-glyceroyl phosphate <=> 3-Phospho-D-glycerate. Reaction R01512 (109178095, 109178096, 109182250), as in step 2 of module M00165.
Step 8: 3-Phospho-D-glycerate <=> 2-Phospho-D-glycerate. 2-Phospho-D-glycerate <=> 3-Phospho-D-glycerate (R01518, EC 5.4.2.11, 5.4.2.12). Catalysed by 2,3-bisphosphoglycerate-dependent phosphoglycerate mutase: 109149398, 109178435; 2,3-bisphosphoglycerate-independent phosphoglycerate mutase: 109152342, 109187147; 2,3-bisphosphoglycerate-dependent phosphoglycerate mutase: 109152640.
Step 9: 2-Phospho-D-glycerate <=> Phosphoenolpyruvate. 2-Phospho-D-glycerate <=> Phosphoenolpyruvate + H2O (R00658, EC 4.2.1.11). Catalysed by enolase 1/2/3: 109149365, 109155125, 109156421, 109181620.
Step 10: Phosphoenolpyruvate => Pyruvate. ATP + Pyruvate <=> ADP + Phosphoenolpyruvate (R00200, EC 2.7.1.40). Catalysed by pyruvate kinase: 109146526, 109148834, 109149316, 109152410, 109154093, 109159571, 109160064, 109161014, 109162097, 109173208, 109174794, 109176205, 109181641, 109185376, 109185875, 109186653.

Citrate cycle (TCA cycle, Krebs cycle) (module M00009, complete in this genome)
Step 1: Acetyl-CoA + Oxaloacetate <=> Citrate. Citrate + CoA <=> Acetyl-CoA + H2O + Oxaloacetate (R00351, EC 2.3.3.1). Catalysed by citrate synthase: 109162141, 109181700, 109187198.
Step 2: Citrate => Isocitrate. Citrate <=> cis-Aconitate + H2O (R01325, EC 4.2.1.3). Catalysed by aconitate hydratase: 109155837, 109178146, 109187774. Then: Isocitrate <=> cis-Aconitate + H2O (R01900, EC 4.2.1.3). Catalysed by aconitate hydratase: 109155837, 109178146, 109187774. Alternatively: Citrate <=> Isocitrate (R01324, EC 4.2.1.3). Catalysed by aconitate hydratase: 109155837, 109178146, 109187774.
Step 3: Isocitrate => 2-Oxoglutarate. Isocitrate + NADP+ <=> Oxalosuccinate + NADPH + H+ (R01899, EC 1.1.1.42). Catalysed by isocitrate dehydrogenase: 109172758, 109177757, 109180460. Then: Oxalosuccinate <=> 2-Oxoglutarate + CO2 (R00268, EC 1.1.1.42). Catalysed by isocitrate dehydrogenase: 109172758, 109177757, 109180460. Alternatively: Isocitrate + NADP+ <=> 2-Oxoglutarate + CO2 + NADPH + H+ (R00267, EC 1.1.1.42). Catalysed by isocitrate dehydrogenase: 109172758, 109177757, 109180460. Alternatively: Isocitrate + NAD+ <=> 2-Oxoglutarate + CO2 + NADH + H+ (R00709, EC 1.1.1.41). Catalysed by isocitrate dehydrogenase (NAD+): 109147602, 109161724, 109167592, IMDH (109192700).
Step 4: 2-Oxoglutarate + Enzyme N6-(lipoyl)lysine => [Dihydrolipoyllysine-residue succinyltransferase] S-succinyldihydrolipoyllysine. 2-Oxoglutarate + Thiamin diphosphate <=> 3-Carboxy-1-hydroxypropyl-ThPP + CO2 (R00621, EC 1.2.4.2). Catalysed by 2-oxoglutarate dehydrogenase E1 component: 109148467, 109176250, 109184020. Then: 3-Carboxy-1-hydroxypropyl-ThPP + Enzyme N6-(lipoyl)lysine <=> [Dihydrolipoyllysine-residue succinyltransferase] S-succinyldihydrolipoyllysine + Thiamin diphosphate (R03316, EC 1.2.4.2). Catalysed by 2-oxoglutarate dehydrogenase E1 component: 109148467, 109176250, 109184020. Alternatively: 2-Oxoglutarate + Enzyme N6-(lipoyl)lysine <=> [Dihydrolipoyllysine-residue succinyltransferase] S-succinyldihydrolipoyllysine + CO2 (R01700, EC 1.2.4.2). Catalysed by 2-oxoglutarate dehydrogenase E1 component: 109148467, 109176250, 109184020.
Step 5: [Dihydrolipoyllysine-residue succinyltransferase] S-succinyldihydrolipoyllysine => Succinyl-CoA + Enzyme N6-(dihydrolipoyl)lysine. Succinyl-CoA + Enzyme N6-(dihydrolipoyl)lysine <=> CoA + [Dihydrolipoyllysine-residue succinyltransferase] S-succinyldihydrolipoyllysine (R02570, EC 2.3.1.61). Catalysed by 2-oxoglutarate dehydrogenase E2 component (dihydrolipoamide succinyltransferase): 109188411, 109190760.
Step 6: Enzyme N6-(dihydrolipoyl)lysine => Enzyme N6-(lipoyl)lysine. Enzyme N6-(dihydrolipoyl)lysine + NAD+ <=> Enzyme N6-(lipoyl)lysine + NADH + H+ (R07618, EC 1.8.1.4). Catalysed by dihydrolipoyl dehydrogenase: 109155430, 109158038, 109175588, 109182311.
Step 7: Succinyl-CoA <=> Succinate. GTP + Succinate + CoA <=> GDP + Orthophosphate + Succinyl-CoA (R00432, EC 6.2.1.4). Catalysed by succinyl-CoA synthetase alpha subunit: 109155107, 109186538; succinyl-CoA synthetase beta subunit: 109161403, 109182788. Alternatively: ITP + Succinate + CoA <=> IDP + Orthophosphate + Succinyl-CoA (R00727, EC 6.2.1.4). Catalysed by succinyl-CoA synthetase alpha subunit: 109155107, 109186538; succinyl-CoA synthetase beta subunit: 109161403, 109182788.
Step 8: Succinate <=> Fumarate. Quinone + Succinate <=> Hydroquinone + Fumarate (R02164, EC 1.3.5.1). Catalysed by succinate dehydrogenase (ubiquinone) flavoprotein subunit: 109151275, 109168538; succinate dehydrogenase (ubiquinone) iron-sulfur subunit: 109178349, 109180542, 109180627; succinate dehydrogenase (ubiquinone) cytochrome b560 subunit: 109168516; succinate dehydrogenase (ubiquinone) subunit 4: sdh4 (29082057).
Step 9: Fumarate <=> (S)-Malate. (S)-Malate <=> Fumarate + H2O (R01082, EC 4.2.1.2). Catalysed by fumarate hydratase, class II: 109167900, 109191368.
Step 10: (S)-Malate <=> Oxaloacetate. (S)-Malate + NAD+ <=> Oxaloacetate + NADH + H+ (R00342, EC 1.1.1.37). Catalysed by malate dehydrogenase: 109176113, 109176336, 109186002; malate dehydrogenase: 109149767, 109150520, 109165252, 109177959, 109187664, 109193544.

C4-dicarboxylic acid cycle, NAD - malic enzyme type (module M00171, complete in this genome)
Step 1: Phosphoenolpyruvate => Oxaloacetate. Orthophosphate + Oxaloacetate <=> H2O + Phosphoenolpyruvate + CO2 (R00345, EC 4.1.1.31). Catalysed by phosphoenolpyruvate carboxylase: 109150577, 109155834, 109171706, 109176046, 109187459, 109188085.
Step 2: Oxaloacetate <=> L-Aspartate. L-Aspartate + 2-Oxoglutarate <=> Oxaloacetate + L-Glutamate (R00355, EC 2.6.1.1). Catalysed by aspartate aminotransferase, cytoplasmic: 109178694, 109186909; aspartate aminotransferase, mitochondrial: 109146939, 109159193, 109188052.
Step 3: L-Aspartate <=> Oxaloacetate. Reaction R00355 (109178694, 109186909, 109146939, 109159193, 109188052), as in step 2 of module M00171.
Step 4: Oxaloacetate <=> (S)-Malate. Reaction R00342 (109176113, 109176336, 109186002, 109149767, 109150520, 109165252, 109177959, 109187664, 109193544), as in step 10 of module M00009.
Step 5: (S)-Malate <=> Pyruvate. (S)-Malate + NAD+ <=> Pyruvate + CO2 + NADH + H+ (R00214, EC 1.1.1.39). Catalysed by malate dehydrogenase (decarboxylating): 109155626, 109182296, 109184308.
Step 6: Pyruvate <=> L-Alanine. L-Alanine + 2-Oxoglutarate <=> Pyruvate + L-Glutamate (R00258, EC 2.6.1.2). Catalysed by alanine transaminase: 109192424; glutamate--glyoxylate aminotransferase: 109172057.
Step 7: L-Alanine <=> Pyruvate. Reaction R00258 (109192424, 109172057), as in step 6 of module M00171.
Step 8: Pyruvate => Phosphoenolpyruvate. ATP + Pyruvate + Orthophosphate <=> AMP + Phosphoenolpyruvate + Diphosphate (R00206, EC 2.7.9.1). Catalysed by pyruvate, orthophosphate dikinase: 109176574.

Glyoxylate cycle (module M00012, complete in this genome)
Step 1: Acetyl-CoA + Oxaloacetate <=> Citrate. Reaction R00351 (109162141, 109181700, 109187198), as in step 1 of module M00009.
Step 2: Citrate => cis-Aconitate. Reaction R01325 (109155837, 109178146, 109187774), as in step 2 of module M00009.
Step 3: cis-Aconitate => Isocitrate. Reaction R01900 (109155837, 109178146, 109187774), as in step 2 of module M00009.
Step 4: Isocitrate => Glyoxylate. Isocitrate <=> Succinate + Glyoxylate (R00479, EC 4.1.3.1). Catalysed by isocitrate/methylisocitrate lyase: 109187205.
Step 5: Acetyl-CoA + Glyoxylate <=> (S)-Malate. (S)-Malate + CoA <=> Acetyl-CoA + H2O + Glyoxylate (R00472, EC 2.3.3.9). Catalysed by malate synthase: 109192587.
Step 6: (S)-Malate <=> Oxaloacetate. Reaction R00342 (109176113, 109176336, 109186002, 109149767, 109150520, 109165252, 109177959, 109187664, 109193544), as in step 10 of module M00009.

C4-dicarboxylic acid cycle, NADP - malic enzyme type (module M00172, complete in this genome)
Step 1: Phosphoenolpyruvate => Oxaloacetate. Reaction R00345 (109150577, 109155834, 109171706, 109176046, 109187459, 109188085), as in step 1 of module M00171.
Step 2: Oxaloacetate <=> (S)-Malate. (S)-Malate + NADP+ <=> Oxaloacetate + NADPH + H+ (R00343, EC 1.1.1.82). Catalysed by malate dehydrogenase (NADP+): 109190597.
Step 3: (S)-Malate <=> Pyruvate + CO2. (S)-Malate + NADP+ <=> Pyruvate + CO2 + NADPH + H+ (R00216, EC 1.1.1.40). Catalysed by malate dehydrogenase (oxaloacetate-decarboxylating)(NADP+): 109171301, 109179902, 109186427, 109188283, 109192477.
Step 4: Pyruvate => Phosphoenolpyruvate. Reaction R00206 (109176574), as in step 8 of module M00171.

Glycine cleavage system (module M00621, complete in this genome)
Step 1: Glycine + Lipoylprotein <=> [Protein]-S8-aminomethyldihydrolipoyllysine + CO2 (R03425, EC 1.4.4.2). Catalysed by glycine cleavage system P protein (glycine dehydrogenase): 109158463, 109185015.
Step 2: [Protein]-S8-aminomethyldihydrolipoyllysine + Tetrahydrofolate <=> Dihydrolipoylprotein + 5,10-Methylenetetrahydrofolate + Ammonia (R04125, EC 2.1.2.10). Catalysed by glycine cleavage system T protein (aminomethyltransferase): 109169666.
Step 3: Dihydrolipoylprotein => Lipoylprotein. Dihydrolipoylprotein + NAD+ <=> Lipoylprotein + NADH + H+ (R03815, EC 1.8.1.4). Catalysed by dihydrolipoyl dehydrogenase: 109155430, 109158038, 109175588, 109182311.
Step 4: From the substrate of step 2: Glycine + Tetrahydrofolate => Ammonia + 5,10-Methylenetetrahydrofolate. Reaction R01221 (109158463, 109185015, 109155430, 109158038, 109175588, 109182311, 109169666, 109152634, 109153149), as in step 10 of module M00532.

Serine biosynthesis, glycerate-3P => serine (module M00020, complete in this genome)
Step 1: 3-Phospho-D-glycerate => 3-Phosphonooxypyruvate. 3-Phospho-D-glycerate + NAD+ <=> 3-Phosphonooxypyruvate + NADH + H+ (R01513, EC 1.1.1.95). Catalysed by D-3-phosphoglycerate dehydrogenase / 2-oxoglutarate reductase: 109162028, 109188380, 109190696.
Step 2: 3-Phosphonooxypyruvate => O-Phospho-L-serine. O-Phospho-L-serine + 2-Oxoglutarate <=> 3-Phosphonooxypyruvate + L-Glutamate (R04173, EC 2.6.1.52). Catalysed by phosphoserine aminotransferase: 109167741, 109177744.
Step 3: O-Phospho-L-serine => L-Serine. O-Phospho-L-serine + H2O <=> L-Serine + Orthophosphate (R00582, EC 3.1.3.3). Catalysed by phosphoserine phosphatase: 109193568.

Cysteine biosynthesis, serine => cysteine (module M00021, complete in this genome)
Step 1: L-Serine => O-Acetyl-L-serine. L-Serine + Acetyl-CoA <=> O-Acetyl-L-serine + CoA (R00586, EC 2.3.1.30). Catalysed by serine O-acetyltransferase: 109171133, 109172515, 109177746, 109188182, 109192378.
Step 2: O-Acetyl-L-serine + Hydrogen sulfide => L-Cysteine. O-Acetyl-L-serine + Hydrogen sulfide <=> L-Cysteine + Acetate (R00897, EC 2.5.1.47). Catalysed by cysteine synthase: 109156902, 109157282, 109165662, 109165664, 109165665, 109165666, 109165667, 109175564, 109190509; L-3-cyanoalanine synthase/ cysteine synthase: 109171635, 109184868.

Malonate semialdehyde pathway, propanoyl-CoA => acetyl-CoA (module M00013, partly present)
Step 1: Propanoyl-CoA => Propenoyl-CoA. Propanoyl-CoA + Oxygen <=> Propenoyl-CoA + Hydrogen peroxide (R12356, EC 1.3.3.6). Catalysed by acyl-CoA oxidase: 109147083, 109153232, 109167772, 109167798, 109173202, 109177818, 109178501, 109182024, 109182026, 109188142.
Step 2: Propenoyl-CoA => 3-Hydroxypropionyl-CoA. Reaction R03045. No gene is listed for this step.
Step 3: 3-Hydroxypropionyl-CoA => 3-Hydroxypropanoate. 3-Hydroxypropanoate + CoA <=> 3-Hydroxypropionyl-CoA + H2O (R03158, EC 3.1.2.4). Catalysed by 3-hydroxyisobutyryl-CoA hydrolase: 109147994, 109158658, 109163956, 109164009, 109183199, 109187715.
Step 4: 3-Hydroxypropanoate => 3-Oxopropanoate. 3-Hydroxypropanoate + NAD+ <=> 3-Oxopropanoate + NADH + H+ (R01608, EC 1.1.1.59). Catalysed by 3-hydroxyisobutyrate/3-hydroxypropionate dehydrogenase: 109174135.
Step 5: 3-Oxopropanoate => Acetyl-CoA. 3-Oxopropanoate + CoA + NAD+ <=> Acetyl-CoA + CO2 + NADH + H+ (R00705, EC 1.2.1.18, 1.2.1.27). Catalysed by malonate-semialdehyde dehydrogenase (acetylating) / methylmalonate-semialdehyde dehydrogenase: 109161529, 109165136. Alternatively: 3-Oxopropanoate + CoA + NADP+ <=> Acetyl-CoA + CO2 + NADPH + H+ (R00706, EC 1.2.1.18). Catalysed by malonate-semialdehyde dehydrogenase (acetylating) / methylmalonate-semialdehyde dehydrogenase: 109161529, 109165136.

Further reactions
Acetyl-CoA => Malonyl-CoA. ATP + Acetyl-CoA + HCO3- <=> ADP + Orthophosphate + Malonyl-CoA (R00742, EC 6.4.1.2). Catalysed by acetyl-CoA carboxylase, biotin carboxylase subunit: 109159593; acetyl-CoA carboxylase carboxyl transferase subunit alpha: 109157857; acetyl-CoA carboxylase carboxyl transferase subunit beta: accD (29082143); acetyl-CoA carboxylase biotin carboxyl carrier protein: 109149851, 109187959, 109193494.
Succinate semialdehyde <=> 4-Hydroxybutanoic acid. 4-Hydroxybutanoic acid + NADP+ <=> Succinate semialdehyde + H+ + NADPH (R09281, EC 1.1.1.-). Catalysed by glyoxylate/succinic semialdehyde reductase: 109157876, 109188176.
Acetoacetyl-CoA <=> Acetyl-CoA. 2 Acetyl-CoA <=> CoA + Acetoacetyl-CoA (R00238, EC 2.3.1.9). Catalysed by acetyl-CoA C-acetyltransferase: 109158912, 109162810, 109188038.
Acetate => Acetyl-CoA. ATP + Acetate + CoA <=> AMP + Diphosphate + Acetyl-CoA (R00235, EC 6.2.1.1). Catalysed by acetyl-CoA synthetase: 109166880; acetate/butyrate---CoA ligase: 109176096.
Formate + Tetrahydrofolate => 10-Formyltetrahydrofolate. Tetrahydrofolate + Formate + ATP <=> ADP + Orthophosphate + 10-Formyltetrahydrofolate (R00943, EC 6.3.4.3). Catalysed by formate--tetrahydrofolate ligase: 109152405.
5,10-Methylenetetrahydrofolate => 5-Methyltetrahydrofolate. 5-Methyltetrahydrofolate + NAD+ <=> 5,10-Methylenetetrahydrofolate + NADH + H+ (R07168, EC 1.5.1.54). Catalysed by methylenetetrahydrofolate reductase (NADH): 109158104, 109170019.
Oxaloacetate => Phosphoenolpyruvate. ATP + Oxaloacetate <=> ADP + Phosphoenolpyruvate + CO2 (R00341, EC 4.1.1.49). Catalysed by phosphoenolpyruvate carboxykinase (ATP): 109149595, 109177574.
D-Ribose 5-phosphate <=> 5-Phospho-alpha-D-ribose 1-diphosphate. ATP + D-Ribose 5-phosphate <=> AMP + 5-Phospho-alpha-D-ribose 1-diphosphate (R01049, EC 2.7.6.1). Catalysed by ribose-phosphate pyrophosphokinase: 109156124, 109182189, 109185377.
2-Oxoglutarate <=> L-Glutamate. L-Glutamate + NADP+ + H2O <=> 2-Oxoglutarate + Ammonia + NADPH + H+ (R00248, EC 1.4.1.3). Catalysed by glutamate dehydrogenase (NAD(P)+): 109146576, 109150155, 109150511, 109170031, 109186186.
Pyruvate => Acetyl-CoA. Pyruvate + CoA + NAD+ <=> Acetyl-CoA + CO2 + NADH + H+ (R00209, EC 1.2.1.104). Catalysed by pyruvate dehydrogenase E1 component subunit alpha: 109150853, 109161040, 109166357; pyruvate dehydrogenase E1 component subunit beta: 109157372, 109165559, 109166528, 109170781; dihydrolipoyl dehydrogenase: 109155430, 109158038, 109175588, 109182311; pyruvate dehydrogenase E2 component (dihydrolipoyllysine-residue acetyltransferase): 109156797, 109176905, 109179445, 109187506, 109192453.
Butanoyl-CoA => Crotonoyl-CoA. Butanoyl-CoA + FAD <=> FADH2 + Crotonoyl-CoA (R01175, EC 1.3.3.6). Catalysed by acyl-CoA oxidase: 109147083, 109153232, 109167772, 109167798, 109173202, 109177818, 109178501, 109182024, 109182026, 109188142.
(S)-3-Hydroxybutanoyl-CoA <=> Acetoacetyl-CoA. (S)-3-Hydroxybutanoyl-CoA + NADP+ <=> Acetoacetyl-CoA + NADPH + H+ (R01976, EC 1.1.1.157). Catalysed by 3-hydroxybutyryl-CoA dehydrogenase: 109163552, 109187794.
D-Glyceraldehyde 3-phosphate => 3-Phospho-D-glycerate. D-Glyceraldehyde 3-phosphate + NADP+ + H2O <=> 3-Phospho-D-glycerate + NADPH + H+ (R01058, EC 1.2.1.9). Catalysed by glyceraldehyde-3-phosphate dehydrogenase (NADP+): 109166369.
2-Oxoglutarate => Succinyl-CoA. 2-Oxoglutarate + CoA + NAD+ <=> Succinyl-CoA + CO2 + NADH + H+ (R08549, EC 1.2.1.105). Catalysed by 2-oxoglutarate dehydrogenase E1 component: 109148467, 109176250, 109184020; dihydrolipoyl dehydrogenase: 109155430, 109158038, 109175588, 109182311; 2-oxoglutarate dehydrogenase E2 component (dihydrolipoamide succinyltransferase): 109188411, 109190760.
alpha-D-Glucose 6-phosphate <=> beta-D-Fructose 6-phosphate (R02740, EC 5.3.1.9). Catalysed by glucose-6-phosphate isomerase: 109153097, 109179643.
L-Serine => Ammonia + Pyruvate. L-Serine <=> Pyruvate + Ammonia (R00220, EC 4.3.1.19). Catalysed by threonine dehydratase: 109151763, 109181166, 109181362, 109181994, 109181995.
Formate => CO2. Formate + NAD+ <=> H+ + CO2 + NADH (R00519, EC 1.17.1.9). Catalysed by formate dehydrogenase: 109173348, 109178331, 109180465, 109183329.
D-Gluconic acid => 6-Phospho-D-gluconate. ATP + D-Gluconic acid <=> ADP + 6-Phospho-D-gluconate (R01737, EC 2.7.1.12). Catalysed by gluconokinase: 109178209.
Formaldehyde => Formate. S-Formylglutathione + H2O <=> Formate + Glutathione (R00527, EC 3.1.2.12). Catalysed by S-formylglutathione hydrolase: 109161786.
Formaldehyde => Formate. S-(Hydroxymethyl)glutathione + NAD+ <=> S-Formylglutathione + NADH + H+ (R06983, EC 1.1.1.284). Catalysed by S-(hydroxymethyl)glutathione dehydrogenase / alcohol dehydrogenase: 109173835, 109174628, 109178696, 109178697, In17 (109178698), 109182211, 109182212, 109184790, 109184791, 109184793, 109189281.
Formamide => Formate + Ammonia. Formamide + H2O <=> Formate + Ammonia (R00524, EC 3.5.1.49). Catalysed by formamidase: 109151898.

Modules complete in this genome
Serine biosynthesis, glycerate-3P => serine (M00020)
Cysteine biosynthesis, serine => cysteine (M00021)
Citrate cycle, first carbon oxidation, oxaloacetate => 2-oxoglutarate (M00010)
Citrate cycle, second carbon oxidation, 2-oxoglutarate => oxaloacetate (M00011)
Glyoxylate cycle (M00012)
Glycolysis, core module involving three-carbon compounds (M00002)
Pentose phosphate pathway (Pentose phosphate cycle) (M00004)
PRPP biosynthesis, ribose-5P => PRPP (M00005)
Pentose phosphate pathway, oxidative phase, glucose-6P => ribulose-5P (M00006)
Glycolysis (Embden-Meyerhof pathway), glucose => pyruvate (M00001)
Pentose phosphate pathway, non-oxidative phase, fructose-6P => ribose-5P (M00007)
Citrate cycle (TCA cycle, Krebs cycle) (M00009)
C4-dicarboxylic acid cycle, phosphoenolpyruvate carboxykinase type (M00170)
C4-dicarboxylic acid cycle, NAD - malic enzyme type (M00171)
C4-dicarboxylic acid cycle, NADP - malic enzyme type (M00172)
Glycine cleavage system (M00621)
Photorespiration (M00532)
CAM (Crassulacean acid metabolism), dark (M00168)
Pyruvate oxidation, pyruvate => acetyl-CoA (M00307)
Reductive pentose phosphate cycle (Calvin cycle) (M00165)
CAM (Crassulacean acid metabolism), light (M00169)
